UTI89 (PaulineGHG/aucomana): urea cycle
Organism: an organism or community that the file does not name
4 reactions and 8 genes.

1. carbamoyl-phosphate synthase (RXN-13202)
   2 ATP + hydrogencarbonate + ammonium -> 2 ADP + phosphate + carbamoyl phosphate + 2 H+  (cytosol)
   Genes: (UTI89_C0036) or (UTI89_C0037)

2. ornithine carbamoyltransferase (ORNCARBAMTRANSFER-RXN)
   L-ornithine + carbamoyl phosphate <-> L-citrulline + H+ + phosphate  (cytosol)
   Genes: (UTI89_C4855 and UTI89_C4860) or (UTI89_C3255)

3. argininosuccinate synthetase (ARGSUCCINSYN-RXN)
   L-aspartate + ATP + L-citrulline -> H+ + L-arginino-succinate + diphosphate + AMP  (cytosol)
   Genes: UTI89_C3604

4. argininosuccinate lyase (ARGSUCCINLYA-RXN)
   L-arginino-succinate <-> fumarate + L-arginine  (cytosol)
   Genes: (UTI89_C4551) or (UTI89_C4592)

Genes: UTI89_C4551, UTI89_C4592, UTI89_C3604, UTI89_C4855, UTI89_C4860, UTI89_C3255, UTI89_C0036, UTI89_C0037